Membrane bioenergetics in Bacillus subtilis subsp. subtilis str. 168
Subsystem of TanL1_transposed_filled_constrained (YahyaFarooqi/AntiGEM), a genome-scale metabolic model of Bacillus subtilis subsp. subtilis str. 168. It holds 3 reactions and 10 genes.
The model file names no subsystems; reactions are grouped by the subsystem or pathway that their identifiers have in BiGG, VMH, KEGG or MetaCyc, so a group may be only a fragment of its pathway.

reaction | equation | compartment | EC | gene rule | PMID
Cytochrome c reductase  menaquinol 7 3 protons | 2 Ferricytochrome c C42H50FeN8O6S2 [cytosol] + H+ [cytosol] + Menaquinol 7 [cytosol] -> 2 Ferrocytochrome c C42H50FeN8O6S2 [cytosol] + 3 H+ [extracellular space] + Menaquinone 7 [cytosol] | several | - | qcrA and qcrB and qcrC | -
Cytochrome c oxidase  He   2 | 2 Ferrocytochrome c C42H50FeN8O6S2 [cytosol] + 6 H+ [cytosol] + 0.5 O2 [cytosol] -> 2 Ferricytochrome c C42H50FeN8O6S2 [cytosol] + H2O [cytosol] + 4 H+ [extracellular space] | several | 1.9.3.1 | ctaC and ctaD and ctaE and ctaF | -
NADH dehydrogenase  Menaquinone 7  no proton | H+ + Menaquinone 7 + NADH -> Menaquinol 7 + NAD+ | cytosol | - | yutJ or ndh or yumB | -

Genes: qcrA, qcrB, qcrC, ctaC, ctaD, ctaE, ctaF, yutJ, ndh, yumB